Cardiolipin Biosynthesis CL(10:0/10:0/23:1(9Z)/25:1(9Z)) (SMP0002905, PW003703)

Organism: Saccharomyces cerevisiae
Category: Metabolic

Reactions
1. Hydrogen Ion + Glycerone phosphate + NADPH => NADP + Glycerol 3-phosphate
2. (2E)-Hexadecenoyl-CoA + Glycerol 3-phosphate => Coenzyme A + 1-palmitoylglycerol 3-phosphate; enzyme: Glycerol-3-phosphate O-acyltransferase (GPT2, SCT1)
3. Palmityl-CoA + 1-palmitoylglycerol 3-phosphate => Coenzyme A + PA(10:0/10:0); enzyme: oleoyl-CoA: lysophosphatidate acyltransferase (LOA1, ALE1, TGL4, SLC1, TGL5)
4. Transport: PA(10:0/10:0) [Mitochondrial Outer Membrane] => PA(10:0/10:0) [Inner Membrane]; transporter: Ups1/Mdm35p heterodimer (UPS1, MDM35)
5. Transport: PA(10:0/10:0) [Endoplasmic Reticulum] => PA(10:0/10:0) [Mitochondrial Outer Membrane]; transporter: ERMES COMPLEX (MMM1, MDM12, MDM10, MDM34)
6. Cytidine triphosphate + Hydrogen Ion + PA(10:0/10:0) => CDP-DG(10:0/10:0) + Pyrophosphate; enzyme: Phosphatidate cytidylyltransferase (CDS1, TAM41); EC 2.7.7.41
7. CDP-DG(10:0/10:0) + Glycerol 3-phosphate => Cytidine monophosphate + PGP(10:0/10:0) + Hydrogen Ion; enzyme: CDP-diacylglycerol--glycerol-3-phosphate 3-phosphatidyltransferase (PGS1); EC 2.7.8.5
8. PGP(10:0/10:0) + Water => PG(10:0/10:0) + Phosphate; enzyme: Phosphatidylglycerophosphatase GEP4, mitochondrial (GEP4); EC 3.1.3.27
9. PG(10:0/10:0) + CDP-DG(23:1(9Z)/25:1(9Z)) => Cytidine monophosphate + CL(10:0/10:0/23:1(9Z)/25:1(9Z)) + Hydrogen Ion; enzyme: Cardiolipin synthase (CMP-forming) (CRD1); EC 2.7.8.41
10. CL(10:0/10:0/23:1(9Z)/25:1(9Z)) => CL(10:0/10:0/23:1(9Z)/25:1(9Z)) (the change is not specified)
11. CL(10:0/10:0/23:1(9Z)/25:1(9Z)) => 1-MLCL(0:0/10:0/10:0/23:1(9Z)); enzyme: lipase Cldp1 (CENPK1137D_3078)
12. 1-MLCL(0:0/10:0/10:0/23:1(9Z)) => 2-MLCL(10:0/10:0/23:1(9Z)/0:0)
13. 2-MLCL(10:0/10:0/23:1(9Z)/0:0) => 2-MLCL(10:0/10:0/23:1(9Z)/0:0) (the change is not specified)
14. 2-MLCL(10:0/10:0/23:1(9Z)/0:0) => CL(10:0/10:0/23:1(9Z)/25:1(9Z)); enzyme: transacylase Taz1p (CENPK1137D_1833)

Proteins
Glycerol-3-phosphate O-acyltransferase 2 (GPT2, P36148); Glycerol-3-phosphate O-acyltransferase 1 (SCT1, P32784); acyl-CoA:lyso-phospholipid acyltransferase (ALE1, Q08548); Probable 1-acyl-sn-glycerol-3-phosphate acyltransferase (SLC1, P33333); Lipase 4 (TGL4, P36165); Lysophosphatidic acid:oleoyl-CoA acyltransferase 1 (LOA1, Q06508); Lipase 5 (TGL5, Q12043); CDP-diacylglycerol--glycerol-3-phosphate 3-phosphatidyltransferase (PGS1, P25578); Phosphatidate cytidylyltransferase, mitochondrial (TAM41, P53230); Phosphatidylglycerophosphatase GEP4, mitochondrial (GEP4, P38812); Protein UPS1, mitochondrial (UPS1, Q05776); Mitochondrial distribution and morphology protein 34 (MDM34, P53083); Phosphatidate cytidylyltransferase (CDS1, P38221); Mitochondrial distribution and morphology protein 35 (MDM35, O60200); Maintenance of mitochondrial morphology protein 1 (MMM1, P41800); Mitochondrial distribution and morphology protein 10 (MDM10, P18409); Mitochondrial distribution and morphology protein 12 (MDM12, Q92328); Cardiolipin synthase (CMP-forming) (CRD1, Q07560); lipase Cldp1 (CENPK1137D_3078, N1P9W4); transacylase Taz1p (CENPK1137D_1833, N1NWI7)

Metabolites
(2E)-Hexadecenoyl-CoA; 1-MLCL(0:0/10:0/10:0/23:1(9Z)); 1-palmitoylglycerol 3-phosphate; 2-MLCL(10:0/10:0/23:1(9Z)/0:0); CDP-DG(10:0/10:0); CDP-DG(23:1(9Z)/25:1(9Z)); CL(10:0/10:0/23:1(9Z)/25:1(9Z)); Coenzyme A; Cytidine monophosphate; Cytidine triphosphate; Glycerol 3-phosphate; Glycerone phosphate; Hydrogen Ion; NADP; NADPH; PA(10:0/10:0); PG(10:0/10:0); PGP(10:0/10:0); Palmityl-CoA; Phosphate; Pyrophosphate; Water

Description
The biosynthesis of cardiolipin (CL) begins in the endoplasmic reticulum. Glycerone phosphate interacts with an NADPH resulting in the release of NADP and glycerol 3-phosphate. Glycerol 3-phosphate reacts with glycerol-3-phosphate O-acyltransferase resulting in the release of 1-acyl-sn-glycerol 3-phosphate (lysophosphatidic acid or LysoPA). The resulting compound reacts with an acyl-CoA via lysophosphatidate acyltransferase, resulting in the release of a phosphatidic acid (PA or 1,2-diacyl-sn-glycerol 3-phosphate). Phosphatidic acid is transported to the mitochondrial outer membrane. Once in, it gets transported into the mitochondrial inner membrane. The phosphatidic acid reacts with cytidine triphosphate through a phosphatidate cytidyltransferase resulting in the release of a CDP-diacylglycerol (CDP-DG). The resulting compound reacts with a glycerol 3-phosphate through a CDP-diacylglycerol-glycerol-3-phosphate 3-phosphatidyltransferase resulting in the release of cytidine monophosphate and phosphatidylglycerophosphate (PGP). PGP reacts with phosphatidylglycerophosphatase GEP4 resulting in the release of phosphatidylglycerol (PG). PG reacts with a CDP-DG through a cardiolipin synthase resulting in the release of CL and cytidine monophosphate. Cardiolipin remodelling begins with the removal of an acyl chain to form 1-monolysocardiolipin (1-MLCL) via the lipase Cld1p. This is followed by the enzyme Taz1p transferring an acyl chain from a phospholipid (e.g. phosphatidylcholine) to reform cardiolipin.